# De Novo Triacylglycerol Biosynthesis TG(8:0/i-19:0/i-22:0) (SMP0103043, PW104083)

Organism: Mus musculus
Category: Metabolic

## Reactions and transport
1. NADH + Dihydroxyacetone phosphate + Hydrogen Ion => NAD + Glycerol 3-phosphate; catalysed by Glycerol-3-phosphate dehydrogenase [NAD(+)], cytoplasmic (Gpd1)
2. Octanoyl-CoA + Glycerol 3-phosphate => Coenzyme A + LPA(8:0/0:0); catalysed by Glycerol-3-phosphate acyltransferase 1, mitochondrial (Gpam)
3. Transport: LPA(8:0/0:0) [Mitochondrial Outer Membrane] => LPA(8:0/0:0) [Endoplasmic Reticulum Membrane]
4. LPA(8:0/0:0) + Isononadecanoyl-CoA => Coenzyme A + PA(8:0/i-19:0); catalysed by 1-acyl-sn-glycerol-3-phosphate acyltransferase beta (Agpat2)
5. Water + PA(8:0/i-19:0) => DG(8:0/i-19:0/0:0) + Phosphate; catalysed by Phosphatidate phosphatase LPIN1 (Lpin1)
6. DG(8:0/i-19:0/0:0) + Isodocosanoyl-CoA => Coenzyme A + TG(8:0/i-19:0/i-22:0); catalysed by Diacylglycerol O-acyltransferase 1 (Dgat1)

## Linked pathways
Glycolysis via Dihydroxyacetone phosphate

## Proteins
Diacylglycerol O-acyltransferase 1 (Dgat1, Q9Z2A7); Glycerol-3-phosphate acyltransferase 1, mitochondrial (Gpam, Q61586); Phosphatidate phosphatase LPIN1 (Lpin1, Q91ZP3); 1-acyl-sn-glycerol-3-phosphate acyltransferase beta (Agpat2, Q8K3K7); Glycerol-3-phosphate dehydrogenase [NAD(+)], cytoplasmic (Gpd1, P13707)

## Metabolites
Coenzyme A; DG(8:0/i-19:0/0:0); Dihydroxyacetone phosphate; Glycerol 3-phosphate; Hydrogen Ion; Isodocosanoyl-CoA; Isononadecanoyl-CoA; LPA(8:0/0:0); NAD; NADH; Octanoyl-CoA; PA(8:0/i-19:0); Phosphate; TG(8:0/i-19:0/i-22:0); Water

## Description
A triglyceride (TG, triacylglycerol, TAG, or triacylglyceride) is an ester derived from glycerol and three fatty acids. Triglycerides are the main constituents of body fat in humans and other animals, as well as vegetable fat. They are also present in the blood to enable the bidirectional transference of adipose fat and blood glucose from the liver, and are a major component of human skin oils (Wikipedia). De novo biosynthesis of triglycerides is also known as the phosphatidic acid pathway, and it is mainly associated with the liver and adipose tissue. All membrane-localized enzymes are coloured dark green in the image. First, dihydroxyacetone phosphate (or glycerone phosphate) from glycolysis is used by the cytosolic enzyme glycerol-3-phosphate dehydrogenase [NAD(+)] to synthesize sn-glycerol 3-phosphate. Second, the mitochondrial outer membrane enzyme glycerol-3-phosphate acyltransferase esterifies an acyl-group to the sn-1 position of sn-glycerol 3-phosphate to form 1-acyl-sn-glycerol 3-phosphate (lysophosphatidic acid or LPA). The next three steps are localized to the endoplasmic reticulum membrane. The enzyme 1-acyl-sn-glycerol-3-phosphate acyltransferase converts LPA into phosphatidic acid (1,2-diacyl-sn-glycerol 3-phosphate) by esterifying an acyl-group to the sn-2 position of the glycerol backbone. Next, magnesium-dependent phosphatidate phosphatase catalyzes the conversion of phosphatidic acid into diacylglycerol. Last, the enzyme diacylglycerol O-acyltransferase synthesizes triacylglycerol from diacylglycerol and a fatty acyl-CoA.